Cardiolipin Biosynthesis CL(i-16:0/a-17:0/a-25:0/a-25:0) (SMP0422841, PW436228)

Organism: Mus musculus
Category: Metabolite Pathway / Metabolic
Propagated by homology from PW375078

Description:
Cardiolipin (CL) is an important component of the inner mitochondrial membrane where it constitutes about 20% of the total lipid composition. It is essential for the optimal function of numerous enzymes that are involved in mitochondrial energy metabolism (Wikipedia). Cardiolipin biosynthesis occurs mainly in the mitochondria, but there also exists an alternative synthesis route for CDP-diacylglycerol that takes place in the endoplasmic reticulum. This second route may supplement this pathway. All membrane-localized enzymes are coloured dark green in the image. First, dihydroxyacetone phosphate (or glycerone phosphate) from glycolysis is used by the cytosolic enzyme glycerol-3-phosphate dehydrogenase [NAD(+)] to synthesize sn-glycerol 3-phosphate. Second, the mitochondrial outer membrane enzyme glycerol-3-phosphate acyltransferase esterifies an acyl-group to the sn-1 position of sn-glycerol 3-phosphate to form 1-acyl-sn-glycerol 3-phosphate (lysophosphatidic acid or LPA). Third, the enzyme 1-acyl-sn-glycerol-3-phosphate acyltransferase converts LPA into phosphatidic acid (PA or 1,2-diacyl-sn-glycerol 3-phosphate) by esterifying an acyl-group to the sn-2 position of the glycerol backbone. PA is then transferred to the inner mitochondrial membrane to continue cardiolipin synthesis. Fourth, magnesium-dependent phosphatidate cytidylyltransferase catalyzes the conversion of PA into CDP-diacylglycerol. Fifth, CDP-diacylglycerol--glycerol-3-phosphate 3-phosphatidyltransferase synthesizes phosphatidylglycerophosphate (PGP). Sixth, phosphatidylglycerophosphatase and protein-tyrosine phosphatase dephosphorylates PGP to form phosphatidylglycerol (PG). Last, cardiolipin synthase catalyzes the synthesis of cardiolipin by transferring a phosphatidyl group from a second CDP-diacylglycerol to PG. It requires a divalent metal cation cofactor.

Reactions among these elements:
1. Dihydroxyacetone phosphate + NADH => Glycerol 3-phosphate + NAD; enzyme: Glycerol-3-phosphate dehydrogenase [NAD(+)], cytoplasmic (Gpd1)

Proteins:
Glycerol-3-phosphate dehydrogenase [NAD(+)], cytoplasmic (Gpd1, P13707); Glycerol-3-phosphate dehydrogenase [NAD(+)], cytoplasmic (Gpd1, Q5DTS5); 1-Acyl-sn-glycerol-3-phosphate acyltransferase epsilon (Agpat5, Q9D1E8); 1-acyl-sn-glycerol-3-phosphate acyltransferase epsilon (Agpat5, Q8CGN6); Phosphatidate cytidylyltransferase 2 (Cds2, Q99L43); Phosphatidate cytidylyltransferase 2 (Cds2, Q6NSU1); CDP-diacylglycerol--glycerol-3-phosphate 3-phosphatidyltransferase, mitochondrial (Pgs1, Q8BHF7); CDP-diacylglycerol--glycerol-3-phosphate 3-phosphatidyltransferase, mitochondrial (Pgs1, Q8R4R7); Phosphatidylglycerophosphatase and protein-tyrosine phosphatase 1 (Ptpmt1, Q66GT5); Phosphatidylglycerophosphatase and protein-tyrosine phosphatase 1 (Ptpmt1, Q9D622); Glycerol-3-phosphate acyltransferase; Cardiolipin synthase

Genes in the diagram:
Gpam, Crls1

Metabolites:
Anteisoheptadecanoyl-CoA; CDP-DG(a-25:0/a-25:0); CDP-DG(i-16:0/a-17:0); Coenzyme A; Cytidine monophosphate; Cytidine triphosphate; Dihydroxyacetone phosphate; Glycerol 3-phosphate; Hydrogen Ion; Isohexadecanoyl-CoA; NAD; NADH; PG(16:0/16:0); Phosphate; Pyrophosphate; Water

References:
PMID 3027100, PMID 3755721, PMID 3015943, PMID 1721057, PMID 16682971, PMID 16141072